# Biosynthesis of cofactors - Weissella soli
KEGG pathway wso01240
Organism: Weissella soli (Prokaryotes > Bacteria > Bacilli > Weissella)
Genes are placed on KEGG's reference pathway by orthology. The organism may not use every step.
Only part of this genome's gene assignments is listed here.
Class: Pathway map

## Menaquinone biosynthesis, chorismate (+ polyprenyl-PP) => menaquinol (module M00116, complete in this genome)
1) Chorismate <=> Isochorismate (R01717, EC 5.4.4.2). Catalysed by menaquinone-specific isochorismate synthase: menF (WSWS_01291).
2) Isochorismate => 2-Succinyl-5-enolpyruvyl-6-hydroxy-3-cyclohexene-1-carboxylate. Isochorismate + 2-Oxoglutarate <=> 2-Succinyl-5-enolpyruvyl-6-hydroxy-3-cyclohexene-1-carboxylate + CO2 (R08165, EC 2.2.1.9). Catalysed by 2-succinyl-5-enolpyruvyl-6-hydroxy-3-cyclohexene-1-carboxylate synthase: menD (WSWS_01290).
3) 2-Succinyl-5-enolpyruvyl-6-hydroxy-3-cyclohexene-1-carboxylate => (1R,6R)-6-Hydroxy-2-succinylcyclohexa-2,4-diene-1-carboxylate. 2-Succinyl-5-enolpyruvyl-6-hydroxy-3-cyclohexene-1-carboxylate <=> (1R,6R)-6-Hydroxy-2-succinylcyclohexa-2,4-diene-1-carboxylate + Pyruvate (R08166, EC 4.2.99.20). Catalysed by 2-succinyl-6-hydroxy-2,4-cyclohexadiene-1-carboxylate synthase: menH (WSWS_01289).
4) (1R,6R)-6-Hydroxy-2-succinylcyclohexa-2,4-diene-1-carboxylate => 2-Succinylbenzoate. 2-Succinylbenzoate + H2O <=> (1R,6R)-6-Hydroxy-2-succinylcyclohexa-2,4-diene-1-carboxylate (R04031, EC 4.2.1.113). Catalysed by o-succinylbenzoate synthase: menC (WSWS_01288).
5) 2-Succinylbenzoate => 2-Succinylbenzoyl-CoA. ATP + 2-Succinylbenzoate + CoA <=> AMP + Diphosphate + 2-Succinylbenzoyl-CoA (R04030, EC 6.2.1.26). Catalysed by o-succinylbenzoate---CoA ligase: menE (WSWS_01628).
6) 2-Succinylbenzoyl-CoA => 1,4-Dihydroxy-2-naphthoyl-CoA. 2-Succinylbenzoyl-CoA <=> 1,4-Dihydroxy-2-naphthoyl-CoA + H2O (R07263, EC 4.1.3.36). Catalysed by naphthoate synthase: menB (WSWS_01627).
7) 1,4-Dihydroxy-2-naphthoyl-CoA => 1,4-Dihydroxy-2-naphthoate. 1,4-Dihydroxy-2-naphthoyl-CoA + H2O <=> 1,4-Dihydroxy-2-naphthoate + CoA (R07262, EC 3.1.2.28). Catalysed by 1,4-dihydroxy-2-naphthoyl-CoA hydrolase: menI (WSWS_01626).
8) 1,4-Dihydroxy-2-naphthoate + all-trans-Polyprenyl diphosphate => Demethylmenaquinol. all-trans-Polyprenyl diphosphate + 1,4-Dihydroxy-2-naphthoate <=> Demethylmenaquinol + Diphosphate + CO2 (R10757, EC 2.5.1.74). Catalysed by 1,4-dihydroxy-2-naphthoate polyprenyltransferase: menA (WSWS_01569).
9) Demethylmenaquinol => Menaquinol. Demethylmenaquinol + S-Adenosyl-L-methionine <=> Menaquinol + S-Adenosyl-L-homocysteine (R09736, EC 2.1.1.163). Catalysed by demethylmenaquinone methyltransferase / 2-methoxy-6-polyprenyl-1,4-benzoquinol methylase: coq5 (WSWS_01625).

## Pyrimidine ribonucleotide biosynthesis, UMP => UDP/UTP,CDP/CTP (module M00052, complete in this genome)
1) UMP <=> UDP. ATP + UMP <=> ADP + UDP (R00158, EC 2.7.4.22). Catalysed by uridylate kinase: pyrH (WSWS_00838).
2) UDP <=> UTP. ATP + UDP <=> ADP + UTP (R00156, EC 2.7.4.6). Catalysed by nucleoside-diphosphate kinase: WSWS_00587.
3) UTP => CTP. ATP + UTP + Ammonia <=> ADP + Orthophosphate + CTP (R00571, EC 6.3.4.2). Catalysed by CTP synthase: pyrG (WSWS_01438). Alternatively: ATP + UTP + L-Glutamine + H2O <=> ADP + Orthophosphate + CTP + L-Glutamate (R00573, EC 6.3.4.2). Catalysed by CTP synthase: pyrG.
4) CTP <=> CDP. ATP + CDP <=> ADP + CTP (R00570, EC 2.7.4.6). Catalysed by nucleoside-diphosphate kinase: WSWS_00587.

## Coenzyme A biosynthesis, pantothenate => CoA (module M00120, complete in this genome)
1) Pantothenate => D-4'-Phosphopantothenate. ATP + Pantothenate <=> ADP + D-4'-Phosphopantothenate (R03018, EC 2.7.1.33). Catalysed by type I pantothenate kinase: coaA (WSWS_00302).
2) D-4'-Phosphopantothenate => (R)-4'-Phosphopantothenoyl-L-cysteine. CTP + D-4'-Phosphopantothenate + L-Cysteine <=> CMP + Diphosphate + (R)-4'-Phosphopantothenoyl-L-cysteine (R04231, EC 6.3.2.5). Catalysed by phosphopantothenoylcysteine decarboxylase / phosphopantothenate---cysteine ligase: WSWS_01083.
3) (R)-4'-Phosphopantothenoyl-L-cysteine => Pantetheine 4'-phosphate. (R)-4'-Phosphopantothenoyl-L-cysteine <=> Pantetheine 4'-phosphate + CO2 (R03269, EC 4.1.1.36). Catalysed by phosphopantothenoylcysteine decarboxylase / phosphopantothenate---cysteine ligase: WSWS_01083.
4) Pantetheine 4'-phosphate => Dephospho-CoA. ATP + Pantetheine 4'-phosphate <=> Diphosphate + Dephospho-CoA (R03035, EC 2.7.7.3). Catalysed by pantetheine-phosphate adenylyltransferase: coaD (WSWS_00527).
5) Dephospho-CoA => CoA. ATP + Dephospho-CoA <=> ADP + CoA (R00130, EC 2.7.1.24). Catalysed by dephospho-CoA kinase: coaE (WSWS_00621).

## Adenine ribonucleotide biosynthesis, IMP => ADP,ATP (module M00049, complete in this genome)
1) IMP => N6-(1,2-Dicarboxyethyl)-AMP. GTP + IMP + L-Aspartate <=> GDP + Orthophosphate + N6-(1,2-Dicarboxyethyl)-AMP (R01135, EC 6.3.4.4). Catalysed by adenylosuccinate synthase: purA (WSWS_00327).
2) N6-(1,2-Dicarboxyethyl)-AMP => AMP. N6-(1,2-Dicarboxyethyl)-AMP <=> Fumarate + AMP (R01083, EC 4.3.2.2). Catalysed by adenylosuccinate lyase: purB (WSWS_00355).
3) AMP => ADP. ATP + AMP <=> 2 ADP (R00127, EC 2.7.4.3). Catalysed by adenylate kinase: WSWS_00117.
4) ADP => ATP. ATP + NDP <=> ADP + Nucleoside triphosphate (R00331, EC 2.7.4.6). Catalysed by nucleoside-diphosphate kinase: WSWS_00587.

## C1-unit interconversion, prokaryotes (module M00140, complete in this genome)
1) Tetrahydrofolate => 5,10-Methylenetetrahydrofolate. 5,10-Methylenetetrahydrofolate + Glycine + H2O <=> Tetrahydrofolate + L-Serine (R00945, EC 2.1.2.1). Catalysed by glycine hydroxymethyltransferase: glyA (WSWS_00054).
2) 5,10-Methylenetetrahydrofolate <=> 5,10-Methenyltetrahydrofolate. 5,10-Methylenetetrahydrofolate + NADP+ <=> 5,10-Methenyltetrahydrofolate + NADPH (R01220, EC 1.5.1.5). Catalysed by methylenetetrahydrofolate dehydrogenase (NADP+) / methenyltetrahydrofolate cyclohydrolase: folD (WSWS_01208).
3) 5,10-Methenyltetrahydrofolate <=> 10-Formyltetrahydrofolate. 5,10-Methenyltetrahydrofolate + H2O <=> 10-Formyltetrahydrofolate + H+ (R01655, EC 3.5.4.9). Catalysed by methylenetetrahydrofolate dehydrogenase (NADP+) / methenyltetrahydrofolate cyclohydrolase: folD.
4) 10-Formyltetrahydrofolate => Tetrahydrofolate. Tetrahydrofolate + Formate + ATP <=> ADP + Orthophosphate + 10-Formyltetrahydrofolate (R00943, EC 6.3.4.3). Catalysed by formate--tetrahydrofolate ligase: WSWS_00402.

## De novo pyrimidine biosynthesis, glutamine (+ PRPP) => UMP (module M00051, partly present)
1) L-Glutamine => Carbamoyl phosphate. 2 ATP + L-Glutamine + HCO3- + H2O <=> 2 ADP + Orthophosphate + L-Glutamate + Carbamoyl phosphate (R00575, EC 6.3.5.5). Catalysed by carbamoyl-phosphate synthase large subunit: carB (WSWS_00457), WSWS_01131; carbamoyl-phosphate synthase small subunit: carA (WSWS_00456), WSWS_01132.
2) Carbamoyl phosphate => N-Carbamoyl-L-aspartate. Carbamoyl phosphate + L-Aspartate <=> Orthophosphate + N-Carbamoyl-L-aspartate (R01397, EC 2.1.3.2). Catalysed by aspartate carbamoyltransferase catalytic subunit: pyrB (WSWS_01134).
3) N-Carbamoyl-L-aspartate => (S)-Dihydroorotate. (S)-Dihydroorotate + H2O <=> N-Carbamoyl-L-aspartate (R01993, EC 3.5.2.3). Catalysed by dihydroorotase: ura4 (WSWS_01133).
4) (S)-Dihydroorotate => Orotate. (S)-Dihydroorotate + Fumarate <=> Orotate + Succinate (R01867, EC 1.3.98.1). Catalysed by dihydroorotate dehydrogenase (fumarate): pyrD (WSWS_00901). Alternatively: (S)-Dihydroorotate + NAD+ <=> Orotate + H+ + NADH (R01869, EC 1.3.1.14). Catalysed by dihydroorotate dehydrogenase (NAD+) catalytic subunit: WSWS_01130.
5) Orotate + 5-Phospho-alpha-D-ribose 1-diphosphate => Orotidine 5'-phosphate. Orotidine 5'-phosphate + Diphosphate <=> Orotate + 5-Phospho-alpha-D-ribose 1-diphosphate (R01870, EC 2.4.2.10). Catalysed by orotate phosphoribosyltransferase: pyrE (WSWS_01128).
6) Orotidine 5'-phosphate => UMP. Orotidine 5'-phosphate <=> UMP + CO2 (R00965, EC 4.1.1.23). Catalysed by orotidine-5'-phosphate decarboxylase: pyrF (WSWS_01129).

## Pimeloyl-ACP biosynthesis, BioC-BioH pathway, malonyl-ACP => pimeloyl-ACP (module M00572, partly present)
1) Malonyl-[acyl-carrier protein] => Malonyl-[acp] methyl ester. Reaction R09543.
2) Malonyl-[acp] methyl ester => 3-Ketoglutaryl-[acp] methyl ester. Malonyl-[acp] methyl ester + Malonyl-[acyl-carrier protein] <=> 3-Ketoglutaryl-[acp] methyl ester + CO2 + Acyl-carrier protein (R10115, EC 2.3.1.179). Catalysed by 3-oxoacyl-[acyl-carrier-protein] synthase II: fabF (WSWS_00363).
3) 3-Ketoglutaryl-[acp] methyl ester => 3-Hydroxyglutaryl-[acp] methyl ester. 3-Ketoglutaryl-[acp] methyl ester + NADPH + H+ <=> 3-Hydroxyglutaryl-[acp] methyl ester + NADP+ (R10116, EC 1.1.1.100). Catalysed by 3-oxoacyl-[acyl-carrier protein] reductase: idnO (WSWS_00362), WSWS_01299.
4) 3-Hydroxyglutaryl-[acp] methyl ester => Enoylglutaryl-[acp] methyl ester. 3-Hydroxyglutaryl-[acp] methyl ester <=> Enoylglutaryl-[acp] methyl ester + H2O (R10117, EC 4.2.1.59). Catalysed by 3-hydroxyacyl-[acyl-carrier-protein] dehydratase: fabZ (WSWS_00356), WSWS_00365.
5) Enoylglutaryl-[acp] methyl ester => Glutaryl-[acp] methyl ester. Reaction R10118.
6) Glutaryl-[acp] methyl ester => 3-Ketopimeloyl-[acp] methyl ester. Glutaryl-[acp] methyl ester + Malonyl-[acyl-carrier protein] <=> 3-Ketopimeloyl-[acp] methyl ester + CO2 + Acyl-carrier protein (R10119, EC 2.3.1.179). Catalysed by 3-oxoacyl-[acyl-carrier-protein] synthase II: fabF.
7) 3-Ketopimeloyl-[acp] methyl ester => 3-Hydroxypimeloyl-[acp] methyl ester. 3-Ketopimeloyl-[acp] methyl ester + NADPH + H+ <=> 3-Hydroxypimeloyl-[acp] methyl ester + NADP+ (R10120, EC 1.1.1.100). Catalysed by 3-oxoacyl-[acyl-carrier protein] reductase: idnO, WSWS_01299.
8) 3-Hydroxypimeloyl-[acp] methyl ester => Enoylpimeloyl-[acp] methyl ester. 3-Hydroxypimeloyl-[acp] methyl ester <=> Enoylpimeloyl-[acp] methyl ester + H2O (R10121, EC 4.2.1.59). Catalysed by 3-hydroxyacyl-[acyl-carrier-protein] dehydratase: fabZ, WSWS_00365.
9) Enoylpimeloyl-[acp] methyl ester => Pimeloyl-[acyl-carrier protein] methyl ester. Reaction R10122.
10) Pimeloyl-[acyl-carrier protein] methyl ester => Pimeloyl-[acyl-carrier protein]. Reaction R09725.

## Further reactions
L-Glutamate => L-Glutamyl-tRNA(Glu). tRNA(Glu) + L-Glutamate + ATP <=> L-Glutamyl-tRNA(Glu) + Diphosphate + AMP (R05578, EC 6.1.1.24). Catalysed by nondiscriminating glutamyl-tRNA synthetase: gltX (WSWS_01343).
GTP => 2,5-Diamino-6-(5-phospho-D-ribosylamino)pyrimidin-4(3H)-one. GTP + 4 H2O <=> Formate + 2,5-Diamino-6-(5-phospho-D-ribosylamino)pyrimidin-4(3H)-one + 2 Orthophosphate (R00425, EC 3.5.4.25). Catalysed by 3,4-dihydroxy 2-butanone 4-phosphate synthase / GTP cyclohydrolase II: ribB (WSWS_00156).
5-Amino-6-(5'-phospho-D-ribitylamino)uracil => 5-Amino-6-(1-D-ribitylamino)uracil. 5-Amino-6-(5'-phospho-D-ribitylamino)uracil + H2O <=> 5-Amino-6-(1-D-ribitylamino)uracil + Orthophosphate (R07280, EC 3.1.3.104). Catalysed by 5-amino-6-(5-phospho-D-ribitylamino)uracil phosphatase: WSWS_00897.
D-Ribulose 5-phosphate => L-3,4-Dihydroxybutan-2-one 4-phosphate. D-Ribulose 5-phosphate <=> L-3,4-Dihydroxybutan-2-one 4-phosphate + Formate (R07281, EC 4.1.99.12). Catalysed by 3,4-dihydroxy 2-butanone 4-phosphate synthase: ribB.
Riboflavin => FMN. ATP + Riboflavin <=> ADP + FMN (R00549, EC 2.7.1.26). Catalysed by riboflavin kinase / FMN adenylyltransferase: ribF (WSWS_00638).
FMN => FAD. ATP + FMN <=> Diphosphate + FAD (R00161, EC 2.7.7.2). Catalysed by riboflavin kinase / FMN adenylyltransferase: ribF.
4-Amino-2-methyl-5-(phosphooxymethyl)pyrimidine => 4-Amino-5-hydroxymethyl-2-methylpyrimidine diphosphate. ATP + 4-Amino-2-methyl-5-(phosphooxymethyl)pyrimidine <=> ADP + 4-Amino-5-hydroxymethyl-2-methylpyrimidine diphosphate (R04509, EC 2.7.4.7). Catalysed by hydroxymethylpyrimidine/phosphomethylpyrimidine kinase: thiD (WSWS_00040), WSWS_00348.
4-Amino-5-hydroxymethyl-2-methylpyrimidine diphosphate + 2-(2-Carboxy-4-methylthiazol-5-yl)ethyl phosphate => Thiamin monophosphate. 4-Amino-5-hydroxymethyl-2-methylpyrimidine diphosphate + 2-(2-Carboxy-4-methylthiazol-5-yl)ethyl phosphate <=> Thiamin monophosphate + Diphosphate + CO2 (R10712, EC 2.5.1.3). Catalysed by thiamine-phosphate pyrophosphorylase: thiE (WSWS_00349).
2-Methoxy-6-all-trans-polyprenyl-1,4-benzoquinol => 5-Methoxy-2-methyl-3-(all-trans-polyprenyl)benzene-1,4-diol. S-Adenosyl-L-methionine + 2-Methoxy-6-all-trans-polyprenyl-1,4-benzoquinol <=> S-Adenosyl-L-homocysteine + 5-Methoxy-2-methyl-3-(all-trans-polyprenyl)benzene-1,4-diol (R09737, EC 2.1.1.201). Catalysed by demethylmenaquinone methyltransferase / 2-methoxy-6-polyprenyl-1,4-benzoquinol methylase: coq5.
Nicotinate D-ribonucleotide => Deamino-NAD+. ATP + Nicotinate D-ribonucleotide <=> Diphosphate + Deamino-NAD+ (R03005, EC 2.7.7.18). Catalysed by nicotinate-nucleotide adenylyltransferase: WSWS_01225.
Deamino-NAD+ => NAD+. ATP + Deamino-NAD+ + Ammonia <=> AMP + Diphosphate + NAD+ (R00189, EC 6.3.1.5). Catalysed by NAD+ synthase: nadE (WSWS_00134).
D-Fructose 6-phosphate => D-Mannose 6-phosphate. D-Mannose 6-phosphate <=> D-Fructose 6-phosphate (R00772, EC 5.3.1.8). Catalysed by mannose-6-phosphate isomerase: manA (WSWS_01369).
Dihydropteroate => Dihydrofolate. ATP + Dihydropteroate + L-Glutamate <=> ADP + Orthophosphate + Dihydrofolate (R02237, EC 6.3.2.12, 6.3.2.17). Catalysed by dihydrofolate synthase / folylpolyglutamate synthase: folC (WSWS_00414), WSWS_00539.
Dihydrofolate <=> Tetrahydrofolate. Tetrahydrofolate + NAD+ <=> Dihydrofolate + NADH + H+ (R00936, EC 1.5.1.3). Catalysed by dihydrofolate reductase: folA (WSWS_00605).
Dihydrofolate <=> Tetrahydrofolate. Tetrahydrofolate + NADP+ <=> Dihydrofolate + NADPH + H+ (R00939, EC 1.5.1.3). Catalysed by dihydrofolate reductase: folA.
D-Glucose 1-phosphate => UDP-glucose. UTP + D-Glucose 1-phosphate <=> Diphosphate + UDP-glucose (R00289, EC 2.7.7.9). Catalysed by UTP--glucose-1-phosphate uridylyltransferase: ugp2 (WSWS_01246), WSWS_01519.
Thiamine => Thiamin diphosphate. ATP + Thiamine <=> AMP + Thiamin diphosphate (R00619, EC 2.7.6.2). Catalysed by thiamine pyrophosphokinase: thiN (WSWS_01150).
L-Valine <=> 3-Methyl-2-oxobutanoic acid. L-Valine + 2-Oxoglutarate <=> 3-Methyl-2-oxobutanoic acid + L-Glutamate (R01214, EC 2.6.1.42). Catalysed by branched-chain amino acid aminotransferase: ilvE (WSWS_01414).
L-Glutamate => gamma-L-Glutamyl-L-cysteine. ATP + L-Glutamate + L-Cysteine <=> ADP + Orthophosphate + gamma-L-Glutamyl-L-cysteine (R00894, EC 6.3.2.2). Catalysed by glutamate---cysteine ligase: gshA (WSWS_01508).
Phylloquinone => Phylloquinol. Phylloquinone + NADH + H+ <=> Phylloquinol + NAD+ (R03816, EC 1.6.5.2). Catalysed by NAD(P)H dehydrogenase (quinone): qorB (WSWS_01418).
4-Methyl-5-(2-phosphooxyethyl)thiazole + 4-Amino-5-hydroxymethyl-2-methylpyrimidine diphosphate => Thiamin monophosphate. 4-Amino-5-hydroxymethyl-2-methylpyrimidine diphosphate + 4-Methyl-5-(2-phosphooxyethyl)thiazole <=> Diphosphate + Thiamin monophosphate (R03223, EC 2.5.1.3). Catalysed by thiamine-phosphate pyrophosphorylase: thiE.
Menaquinone => Menaquinol. Menaquinone + H+ + NADH <=> Menaquinol + NAD+ (R02964, EC 1.6.5.2). Catalysed by NAD(P)H dehydrogenase (quinone): qorB.
NAD+ => NADP+. ATP + NAD+ <=> ADP + NADP+ (R00104, EC 2.7.1.23). Catalysed by NAD+ kinase: ppnK (WSWS_00888).
Dihydrofolate <=> Folate. Dihydrofolate + NAD+ <=> Folate + NADH + H+ (R02235, EC 1.5.1.3). Catalysed by dihydrofolate reductase: folA.
Folate => Tetrahydrofolate. Tetrahydrofolate + 2 NAD+ <=> Folate + 2 NADH + 2 H+ (R00937, EC 1.5.1.3). Catalysed by dihydrofolate reductase: folA.
Tetrahydrofolate <=> THF-L-glutamate. ATP + Tetrahydrofolate + L-Glutamate <=> ADP + Orthophosphate + THF-L-glutamate (R00942, EC 6.3.2.17). Catalysed by dihydrofolate synthase / folylpolyglutamate synthase: folC, WSWS_00539.
Folate => Tetrahydrofolate. Tetrahydrofolate + 2 NADP+ <=> Folate + 2 NADPH + 2 H+ (R00940, EC 1.5.1.3). Catalysed by dihydrofolate reductase: folA.
Dihydrofolate <=> Folate. Dihydrofolate + NADP+ <=> Folate + NADPH + H+ (R02236, EC 1.5.1.3). Catalysed by dihydrofolate reductase: folA.
Thiamine => 5-(2-Hydroxyethyl)-4-methylthiazole + 4-Amino-5-hydroxymethyl-2-methylpyrimidine. Thiamine + H2O <=> 4-Amino-5-hydroxymethyl-2-methylpyrimidine + 5-(2-Hydroxyethyl)-4-methylthiazole + H+ (R02133, EC 3.5.99.2). Catalysed by thiaminase (transcriptional activator TenA): tenA (WSWS_00350).
4-Amino-5-hydroxymethyl-2-methylpyrimidine => 4-Amino-2-methyl-5-(phosphooxymethyl)pyrimidine. ATP + 4-Amino-5-hydroxymethyl-2-methylpyrimidine <=> ADP + 4-Amino-2-methyl-5-(phosphooxymethyl)pyrimidine (R03471, EC 2.7.1.49). Catalysed by hydroxymethylpyrimidine/phosphomethylpyrimidine kinase: thiD, WSWS_00348.
5-(2-Hydroxyethyl)-4-methylthiazole => 4-Methyl-5-(2-phosphooxyethyl)thiazole. ATP + 5-(2-Hydroxyethyl)-4-methylthiazole <=> ADP + 4-Methyl-5-(2-phosphooxyethyl)thiazole (R04448, EC 2.7.1.50). Catalysed by hydroxyethylthiazole kinase: thiM (WSWS_00347).
Enzyme N6-(dihydrolipoyl)lysine <=> Enzyme N6-(lipoyl)lysine. Enzyme N6-(dihydrolipoyl)lysine + NAD+ <=> Enzyme N6-(lipoyl)lysine + NADH + H+ (R07618, EC 1.8.1.4). Catalysed by dihydrolipoyl dehydrogenase: WSWS_00693.
Pyridoxal <=> Pyridoxal phosphate. ATP + Pyridoxal <=> ADP + Pyridoxal phosphate (R00174, EC 2.7.1.35). Catalysed by pyridoxine kinase: pdxK (WSWS_00569).
L-Methionine => S-Adenosyl-L-methionine. Orthophosphate + Diphosphate + S-Adenosyl-L-methionine <=> ATP + L-Methionine + H2O (R00177, EC 2.5.1.6). Catalysed by S-adenosylmethionine synthetase: metK (WSWS_00077).
Nicotinate => Nicotinate D-ribonucleotide. Nicotinate D-ribonucleotide + Diphosphate + ADP + Orthophosphate <=> Nicotinate + 5-Phospho-alpha-D-ribose 1-diphosphate + ATP + H2O + H+ (R01724, EC 6.3.4.21). Catalysed by nicotinate phosphoribosyltransferase: pncB (WSWS_00133).
Pyridoxine <=> Pyridoxine phosphate. ATP + Pyridoxine <=> ADP + Pyridoxine phosphate (R01909, EC 2.7.1.35). Catalysed by pyridoxine kinase: pdxK.
Octanoic acid => [Lipoyl-carrier protein E2]-N6-octanoyl-L-lysine. ATP + Octanoic acid + Lipoyl-carrier protein E2 <=> [Lipoyl-carrier protein E2]-N6-octanoyl-L-lysine + AMP + Diphosphate (R12429, EC 6.3.1.20). Catalysed by lipoate---protein ligase: lplA (WSWS_00689).
7,8-Dihydrobiopterin => Tetrahydrobiopterin. Tetrahydrobiopterin + NADP+ <=> 7,8-Dihydrobiopterin + NADPH + H+ (R11765, EC 1.5.1.3). Catalysed by dihydrofolate reductase: folA.
THF-polyglutamate <=> THF-polyglutamate. ATP + THF-polyglutamate(n) + L-Glutamate <=> ADP + Orthophosphate + THF-polyglutamate(n+1) (R04241, EC 6.3.2.17). Catalysed by dihydrofolate synthase / folylpolyglutamate synthase: folC, WSWS_00539.

## Modules complete in this genome
Adenine ribonucleotide biosynthesis, IMP => ADP,ATP (M00049)
Pyrimidine ribonucleotide biosynthesis, UMP => UDP/UTP,CDP/CTP (M00052)
C1-unit interconversion, prokaryotes (M00140)
Menaquinone biosynthesis, chorismate (+ polyprenyl-PP) => menaquinol (M00116)
Coenzyme A biosynthesis, pantothenate => CoA (M00120)
